EMBL GEMs Burkholderia cepacia ATCC 25416 UCB 717: Methylglyoxal Metabolism
Organism: Burkholderia cepacia ATCC 25416 UCB 717
5 reactions and 10 genes.
The model file names no subsystems; reactions are grouped by the subsystem or pathway that their identifiers have in BiGG, VMH, KEGG or MetaCyc, so a group may be only a fragment of its pathway.

reaction | equation | compartment | EC | gene rule | PMID
MGSA: Methylglyoxal synthase | Dihydroxyacetone phosphate → Methylglyoxal + Phosphate | cytosol | 4.2.3.3 | WP_027786836.1 (can also be spontaneous) | -
ALR2: Aldose reductase (methylglyoxal) | H+ + Methylglyoxal + NADPH → Acetol + NADP+ | cytosol | 1.1.1.- | WP_027786887.1 or WP_027788880.1 or BURCE16_RS13815 or WP_027790426.1 | -
LALDO3: L-Lactaldehyde:NADP+ 1-oxidoreductase | H+ + Methylglyoxal + NADPH → L-Lactaldehyde + NADP+ | cytosol | 1.2.1.49 | WP_027789303.1 | -
LGTHL: Lactoylglutathione lyase | Reduced glutathione + Methylglyoxal → (R)-S-Lactoylglutathione | cytosol | 4.4.1.5 | WP_027789145.1 or WP_027789171.1 | -
GLYOX: Hydroxyacylglutathione hydrolase | H2O + (R)-S-Lactoylglutathione → Reduced glutathione + H+ + D-Lactate | cytosol | 3.1.2.6 | gloB or WP_027790374.1 | -